Pyrimidine metabolism in Roseburia intestinalis L1 82
Subsystem of EMBL GEMs Roseburia intestinalis L1 82, a genome-scale metabolic model of Roseburia intestinalis L1 82. It holds 4 reactions and 3 genes.
The model file names no subsystems; reactions are grouped by the subsystem or pathway that their identifiers have in BiGG, VMH, KEGG or MetaCyc, so a group may be only a fragment of its pathway.

1. DCMP deaminase (DCMPDA), EC 3.5.4.12
   DCMP + H+ + H2O <-> DUMP + Ammonium  (cytosol)
   Genes: WP_006855258.1

2. Pyrimidine-nucleoside phosphorylase (cytosine) (PYNP1), EC 2.4.2.2
   Cytosine + Alpha-D-Ribose 1-phosphate -> Cytidine + Phosphate  (cytosol)
   Genes: WP_006858349.1

3. ITP:cytidine 5'-phosphotransferase (ITCY), EC 2.7.1.48
   Cytidine + ITP -> CMP + H+ + IDP  (cytosol)
   Genes: WP_006857712.1

4. Uridine kinase (ITP:Uridine) (URIK3), EC 2.7.1.48
   ITP + Uridine -> H+ + IDP + UMP  (cytosol)
   Genes: WP_006857712.1